A KEGG organism pathway
Organism: Pseudohongiella spirulinae (Prokaryotes > Bacteria > other Gammaproteobacteria > Pseudohongiella) (part 1 of 2)
The steps and any description are KEGG's general ones. This genome's genes are matched to them by orthology.

[Reaction sequence 1]
1) Pyruvate <=> (S)-2-Acetolactate. (S)-2-Acetolactate + CO2 <=> 2 Pyruvate (R00226, EC 2.2.1.6). Catalysed by acetolactate synthase I/II/III large subunit: PS2015_2130, PS2015_789; acetolactate synthase I/III small subunit: PS2015_2129.
2) (S)-2-Acetolactate <=> 3-Hydroxy-3-methyl-2-oxobutanoic acid (R05071, EC 1.1.1.86). Catalysed by ketol-acid reductoisomerase: PS2015_2128.
3) 3-Hydroxy-3-methyl-2-oxobutanoic acid <=> (R)-2,3-Dihydroxy-3-methylbutanoate. (R)-2,3-Dihydroxy-3-methylbutanoate + NADP+ <=> 3-Hydroxy-3-methyl-2-oxobutanoic acid + NADPH + H+ (R04440, EC 1.1.1.86). Catalysed by ketol-acid reductoisomerase: PS2015_2128.
* Alternative to steps 2-3: (S)-2-Acetolactate => (R)-2,3-Dihydroxy-3-methylbutanoate. (R)-2,3-Dihydroxy-3-methylbutanoate + NADP+ <=> (S)-2-Acetolactate + NADPH + H+ (R04439, EC 1.1.1.86). Catalysed by ketol-acid reductoisomerase: PS2015_2128.
4) (R)-2,3-Dihydroxy-3-methylbutanoate <=> 3-Methyl-2-oxobutanoic acid. (R)-2,3-Dihydroxy-3-methylbutanoate <=> 3-Methyl-2-oxobutanoic acid + H2O (R04441, EC 4.2.1.9). Catalysed by dihydroxy-acid dehydratase: PS2015_2762, PS2015_2827.
5) 3-Methyl-2-oxobutanoic acid <=> L-Valine. L-Valine + 2-Oxoglutarate <=> 3-Methyl-2-oxobutanoic acid + L-Glutamate (R01214, EC 2.6.1.42). Catalysed by branched-chain amino acid aminotransferase: PS2015_1833.
6) New starting compound: 2-Oxobutanoate <=> (S)-2-Aceto-2-hydroxybutanoate. Pyruvate + 2-Oxobutanoate <=> (S)-2-Aceto-2-hydroxybutanoate + CO2 (R08648, EC 2.2.1.6). Catalysed by acetolactate synthase I/II/III large subunit: PS2015_2130, PS2015_789; acetolactate synthase I/III small subunit: PS2015_2129.
7) (S)-2-Aceto-2-hydroxybutanoate <=> (R)-3-Hydroxy-3-methyl-2-oxopentanoate (R05069, EC 1.1.1.86). Catalysed by ketol-acid reductoisomerase: PS2015_2128.
8) (R)-3-Hydroxy-3-methyl-2-oxopentanoate <=> (R)-2,3-Dihydroxy-3-methylpentanoate. (R)-2,3-Dihydroxy-3-methylpentanoate + NADP+ <=> (R)-3-Hydroxy-3-methyl-2-oxopentanoate + NADPH + H+ (R05068, EC 1.1.1.86). Catalysed by ketol-acid reductoisomerase: PS2015_2128.
9) (R)-2,3-Dihydroxy-3-methylpentanoate <=> (S)-3-Methyl-2-oxopentanoic acid. (R)-2,3-Dihydroxy-3-methylpentanoate <=> (S)-3-Methyl-2-oxopentanoic acid + H2O (R05070, EC 4.2.1.9). Catalysed by dihydroxy-acid dehydratase: PS2015_2762, PS2015_2827.
10) (S)-3-Methyl-2-oxopentanoic acid <=> L-Isoleucine. L-Isoleucine + 2-Oxoglutarate <=> (S)-3-Methyl-2-oxopentanoic acid + L-Glutamate (R02199, EC 2.6.1.42). Catalysed by branched-chain amino acid aminotransferase: PS2015_1833.

[Reaction sequence 2 (genes listed for only part of it)]
1) 5-Phospho-alpha-D-ribose 1-diphosphate <=> 1-(5-Phospho-D-ribosyl)-ATP. 1-(5-Phospho-D-ribosyl)-ATP + Diphosphate <=> ATP + 5-Phospho-alpha-D-ribose 1-diphosphate (R01071, EC 2.4.2.17). Catalysed by ATP phosphoribosyltransferase: PS2015_2326; ATP phosphoribosyltransferase regulatory subunit: PS2015_2597.
2) 1-(5-Phospho-D-ribosyl)-ATP <=> Phosphoribosyl-AMP. 1-(5-Phospho-D-ribosyl)-ATP + H2O <=> Phosphoribosyl-AMP + Diphosphate (R04035, EC 3.6.1.31). Catalysed by phosphoribosyl-ATP pyrophosphohydrolase: PS2015_501.
3) Phosphoribosyl-AMP <=> 5-(5-Phospho-D-ribosylaminoformimino)-1-(5-phosphoribosyl)-imidazole-4-carboxamide. Phosphoribosyl-AMP + H2O <=> 5-(5-Phospho-D-ribosylaminoformimino)-1-(5-phosphoribosyl)-imidazole-4-carboxamide (R04037, EC 3.5.4.19). Catalysed by phosphoribosyl-AMP cyclohydrolase: PS2015_502.
4) 5-(5-Phospho-D-ribosylaminoformimino)-1-(5-phosphoribosyl)-imidazole-4-carboxamide <=> N-(5'-Phospho-D-1'-ribulosylformimino)-5-amino-1-(5''-phospho-D-ribosyl)-4-imidazolecarboxamide (R04640, EC 5.3.1.16). Catalysed by phosphoribosylformimino-5-aminoimidazole carboxamide ribotide isomerase: PS2015_459.
5) N-(5'-Phospho-D-1'-ribulosylformimino)-5-amino-1-(5''-phospho-D-ribosyl)-4-imidazolecarboxamide <=> D-erythro-1-(Imidazol-4-yl)glycerol 3-phosphate. N-(5'-Phospho-D-1'-ribulosylformimino)-5-amino-1-(5''-phospho-D-ribosyl)-4-imidazolecarboxamide + L-Glutamine <=> D-erythro-1-(Imidazol-4-yl)glycerol 3-phosphate + 1-(5'-Phosphoribosyl)-5-amino-4-imidazolecarboxamide + L-Glutamate (R04558, EC 4.3.2.10). Catalysed by imidazole glycerol-phosphate synthase subunit HisF: PS2015_460; imidazole glycerol-phosphate synthase subunit HisH: PS2015_458.
6) D-erythro-1-(Imidazol-4-yl)glycerol 3-phosphate <=> 3-(Imidazol-4-yl)-2-oxopropyl phosphate. D-erythro-1-(Imidazol-4-yl)glycerol 3-phosphate <=> 3-(Imidazol-4-yl)-2-oxopropyl phosphate + H2O (R03457, EC 4.2.1.19). Catalysed by imidazoleglycerol-phosphate dehydratase: PS2015_457.
7) 3-(Imidazol-4-yl)-2-oxopropyl phosphate <=> L-Histidinol phosphate. L-Histidinol phosphate + 2-Oxoglutarate <=> 3-(Imidazol-4-yl)-2-oxopropyl phosphate + L-Glutamate (R03243, EC 2.6.1.9). Catalysed by histidinol-phosphate aminotransferase: PS2015_833, PS2015_999.
8) L-Histidinol phosphate <=> L-Histidinol. Reaction R03013. No gene is listed for this step.
9) L-Histidinol <=> L-Histidinal. L-Histidinol + NAD+ <=> L-Histidinal + NADH + H+ (R03012, EC 1.1.1.23). Catalysed by histidinol dehydrogenase: PS2015_2325.
10) L-Histidinal <=> L-Histidine. L-Histidinal + H2O + NAD+ <=> L-Histidine + NADH + H+ (R01163, EC 1.1.1.23). Catalysed by histidinol dehydrogenase: PS2015_2325.

[Reaction sequence 3]
1) Chorismate <=> 4-Hydroxybenzoate. 4-Hydroxybenzoate + Pyruvate <=> Chorismate (R01302, EC 4.1.3.40). Catalysed by chorismate lyase: PS2015_2108.
2) 4-Hydroxybenzoate + all-trans-Polyprenyl diphosphate <=> 4-Hydroxy-3-polyprenylbenzoate. all-trans-Polyprenyl diphosphate + 4-Hydroxybenzoate <=> 4-Hydroxy-3-polyprenylbenzoate + Diphosphate (R05000, EC 2.5.1.39). Catalysed by 4-hydroxybenzoate polyprenyltransferase: PS2015_3030.
3) 4-Hydroxy-3-polyprenylbenzoate <=> 2-Polyprenylphenol. 2-Polyprenylphenol + CO2 <=> 4-Hydroxy-3-polyprenylbenzoate (R04985, EC 4.1.1.98). Catalysed by 4-hydroxy-3-polyprenylbenzoate decarboxylase: PS2015_432; flavin prenyltransferase: PS2015_537.
4) 2-Polyprenylphenol <=> 2-Polyprenyl-6-hydroxyphenol. 2-Polyprenylphenol + NADPH + H+ + Oxygen <=> 2-Polyprenyl-6-hydroxyphenol + NADP+ + H2O (R08768, EC 1.14.13.240). Catalysed by 2-polyprenylphenol 6-hydroxylase: PS2015_126.
5) 2-Polyprenyl-6-hydroxyphenol <=> 2-Polyprenyl-6-methoxyphenol. 2-Polyprenyl-6-hydroxyphenol + S-Adenosyl-L-methionine <=> 2-Polyprenyl-6-methoxyphenol + S-Adenosyl-L-homocysteine (R08769, EC 2.1.1.222). Catalysed by 2-polyprenyl-6-hydroxyphenyl methylase / 3-demethylubiquinone-9 3-methyltransferase: PS2015_1638.
6) 2-Polyprenyl-6-methoxyphenol <=> 2-Methoxy-6-all-trans-polyprenyl-1,4-benzoquinol. 2-Polyprenyl-6-methoxyphenol + Oxygen <=> 2-Methoxy-6-all-trans-polyprenyl-1,4-benzoquinol + H2O (R12658, EC 1.14.13.-). Catalysed by 2-octaprenyl-6-methoxyphenol hydroxylase: PS2015_123.
7) 2-Methoxy-6-all-trans-polyprenyl-1,4-benzoquinol <=> 5-Methoxy-2-methyl-3-(all-trans-polyprenyl)benzene-1,4-diol. S-Adenosyl-L-methionine + 2-Methoxy-6-all-trans-polyprenyl-1,4-benzoquinol <=> S-Adenosyl-L-homocysteine + 5-Methoxy-2-methyl-3-(all-trans-polyprenyl)benzene-1,4-diol (R09737, EC 2.1.1.201). Catalysed by demethylmenaquinone methyltransferase / 2-methoxy-6-polyprenyl-1,4-benzoquinol methylase: PS2015_2695.
8) 5-Methoxy-2-methyl-3-(all-trans-polyprenyl)benzene-1,4-diol <=> 3-Demethylubiquinol. 5-Methoxy-2-methyl-3-(all-trans-polyprenyl)benzene-1,4-diol + Reduced acceptor + Oxygen <=> 3-Demethylubiquinol + Acceptor + H2O (R12067, EC 1.14.99.60). Catalysed by 3-demethoxyubiquinol 3-hydroxylase: PS2015_504.
9) 3-Demethylubiquinol <=> Ubiquinol. S-Adenosyl-L-methionine + 3-Demethylubiquinol <=> S-Adenosyl-L-homocysteine + Ubiquinol (R12657, EC 2.1.1.64). Catalysed by 2-polyprenyl-6-hydroxyphenyl methylase / 3-demethylubiquinone-9 3-methyltransferase: PS2015_1638.

[Reaction sequence 4]
1) L-Glutamate <=> L-Glutamyl-tRNA(Glu). tRNA(Glu) + L-Glutamate + ATP <=> L-Glutamyl-tRNA(Glu) + Diphosphate + AMP (R05578, EC 6.1.1.17). Catalysed by glutamyl-tRNA synthetase: PS2015_1484.
2) L-Glutamyl-tRNA(Glu) <=> (S)-4-Amino-5-oxopentanoate. L-Glutamyl-tRNA(Glu) + NADPH + H+ <=> (S)-4-Amino-5-oxopentanoate + tRNA(Glu) + NADP+ (R04109, EC 1.2.1.70). Catalysed by glutamyl-tRNA reductase: PS2015_760.
3) (S)-4-Amino-5-oxopentanoate <=> 5-Aminolevulinate. 5-Aminolevulinate <=> (S)-4-Amino-5-oxopentanoate (R02272, EC 5.4.3.8). Catalysed by glutamate-1-semialdehyde 2,1-aminomutase: PS2015_2494.
4) 5-Aminolevulinate <=> Porphobilinogen. 2 5-Aminolevulinate <=> Porphobilinogen + 2 H2O (R00036, EC 4.2.1.24). Catalysed by porphobilinogen synthase: PS2015_435.
5) Porphobilinogen <=> Hydroxymethylbilane. 4 Porphobilinogen + H2O <=> Hydroxymethylbilane + 4 Ammonia (R00084, EC 2.5.1.61). Catalysed by hydroxymethylbilane synthase: PS2015_428.
6) Hydroxymethylbilane <=> Uroporphyrinogen III. Hydroxymethylbilane <=> Uroporphyrinogen III + H2O (R03165, EC 4.2.1.75). Catalysed by uroporphyrinogen-III synthase: PS2015_429.
7) Uroporphyrinogen III <=> Coproporphyrinogen III. Uroporphyrinogen III <=> Coproporphyrinogen III + 4 CO2 (R03197, EC 4.1.1.37). Catalysed by uroporphyrinogen decarboxylase: PS2015_2680.
8) Coproporphyrinogen III <=> Protoporphyrinogen IX. Coproporphyrinogen III + Oxygen <=> Protoporphyrinogen IX + 2 CO2 + 2 H2O (R03220, EC 1.3.3.3). Catalysed by coproporphyrinogen III oxidase: PS2015_17.
9) Protoporphyrinogen IX => Protoporphyrin. Protoporphyrinogen IX + 3 Acceptor <=> Protoporphyrin + 3 Reduced acceptor (R12605, EC 1.3.99.-). Catalysed by protoporphyrinogen IX oxidase: PS2015_2491.
10) Protoporphyrin <=> Heme. Protoporphyrin + Fe2+ <=> Heme + 2 H+ (R00310, EC 4.98.1.1). Catalysed by protoporphyrin/coproporphyrin ferrochelatase: PS2015_354.

[Reaction sequence 5]
1) L-Glutamyl-tRNA(Glu) <=> (S)-4-Amino-5-oxopentanoate. Reaction R04109 (PS2015_760), as in step 2 of reaction sequence 4.
2) (S)-4-Amino-5-oxopentanoate <=> 5-Aminolevulinate. Reaction R02272 (PS2015_2494), as in step 3 of reaction sequence 4.
3) 5-Aminolevulinate <=> Porphobilinogen. Reaction R00036 (PS2015_435), as in step 4 of reaction sequence 4.
4) Porphobilinogen <=> Hydroxymethylbilane. Reaction R00084 (PS2015_428), as in step 5 of reaction sequence 4.
5) Hydroxymethylbilane <=> Uroporphyrinogen III. Reaction R03165 (PS2015_429), as in step 6 of reaction sequence 4.
6) Uroporphyrinogen III <=> Precorrin 2. 2 S-Adenosyl-L-methionine + Uroporphyrinogen III <=> 2 S-Adenosyl-L-homocysteine + Precorrin 2 (R03194, EC 2.1.1.107). Catalysed by uroporphyrin-III C-methyltransferase / precorrin-2 dehydrogenase / sirohydrochlorin ferrochelatase: PS2015_1551; uroporphyrin-III C-methyltransferase: PS2015_430.
7) Precorrin 2 <=> Sirohydrochlorin. Precorrin 2 + NAD+ <=> Sirohydrochlorin + NADH + H+ (R03947, EC 1.3.1.76). Catalysed by uroporphyrin-III C-methyltransferase / precorrin-2 dehydrogenase / sirohydrochlorin ferrochelatase: PS2015_1551.
8) Sirohydrochlorin <=> Siroheme. Siroheme + 2 H+ <=> Fe2+ + Sirohydrochlorin (R02864, EC 4.99.1.4). Catalysed by uroporphyrin-III C-methyltransferase / precorrin-2 dehydrogenase / sirohydrochlorin ferrochelatase: PS2015_1551.

[Reaction sequence 6]
1) Phosphoenolpyruvate + D-Erythrose 4-phosphate <=> 2-Dehydro-3-deoxy-D-arabino-heptonate 7-phosphate. Phosphoenolpyruvate + D-Erythrose 4-phosphate + H2O <=> 2-Dehydro-3-deoxy-D-arabino-heptonate 7-phosphate + Orthophosphate (R01826, EC 2.5.1.54). Catalysed by 3-deoxy-7-phosphoheptulonate synthase: PS2015_2079, PS2015_2769, PS2015_357.
2) 2-Dehydro-3-deoxy-D-arabino-heptonate 7-phosphate <=> 3-Dehydroquinate. 2-Dehydro-3-deoxy-D-arabino-heptonate 7-phosphate <=> 3-Dehydroquinate + Orthophosphate (R03083, EC 4.2.3.4). Catalysed by 3-dehydroquinate synthase: PS2015_2681.
3) 3-Dehydroquinate <=> 3-Dehydroshikimate. 3-Dehydroquinate <=> 3-Dehydroshikimate + H2O (R03084, EC 4.2.1.10). Catalysed by 3-dehydroquinate dehydratase II: PS2015_513.
4) 3-Dehydroshikimate <=> Shikimate. Shikimate + NADP+ <=> 3-Dehydroshikimate + NADPH + H+ (R02413, EC 1.1.1.25). Catalysed by shikimate dehydrogenase: PS2015_18.
5) Shikimate <=> Shikimate 3-phosphate. ATP + Shikimate <=> ADP + Shikimate 3-phosphate (R02412, EC 2.7.1.71). Catalysed by shikimate kinase: PS2015_2682.
6) Shikimate 3-phosphate <=> 5-O-(1-Carboxyvinyl)-3-phosphoshikimate. Phosphoenolpyruvate + Shikimate 3-phosphate <=> Orthophosphate + 5-O-(1-Carboxyvinyl)-3-phosphoshikimate (R03460, EC 2.5.1.19). Catalysed by 3-phosphoshikimate 1-carboxyvinyltransferase: PS2015_681.
7) 5-O-(1-Carboxyvinyl)-3-phosphoshikimate <=> Chorismate. 5-O-(1-Carboxyvinyl)-3-phosphoshikimate <=> Chorismate + Orthophosphate (R01714, EC 4.2.3.5). Catalysed by chorismate synthase: PS2015_1857.

[Reaction sequence 7]
1) Chorismate <=> Anthranilate. Chorismate + Ammonia <=> Anthranilate + Pyruvate + H2O (R00985, EC 4.1.3.27). Catalysed by anthranilate synthase component I: PS2015_2728; anthranilate synthase component II: PS2015_2705; anthranilate synthase: PS2015_834. Alternatively: Chorismate + L-Glutamine <=> Anthranilate + Pyruvate + L-Glutamate (R00986, EC 4.1.3.27). Catalysed by anthranilate synthase component I: PS2015_2728; anthranilate synthase component II: PS2015_2705; anthranilate synthase: PS2015_834.
2) Anthranilate <=> N-(5-Phospho-D-ribosyl)anthranilate. N-(5-Phospho-D-ribosyl)anthranilate + Diphosphate <=> Anthranilate + 5-Phospho-alpha-D-ribose 1-diphosphate (R01073, EC 2.4.2.18). Catalysed by anthranilate phosphoribosyltransferase: PS2015_2704.
3) N-(5-Phospho-D-ribosyl)anthranilate <=> 1-(2-Carboxyphenylamino)-1-deoxy-D-ribulose 5-phosphate (R03509, EC 5.3.1.24). Catalysed by phosphoribosylanthranilate isomerase: PS2015_1851.
4) 1-(2-Carboxyphenylamino)-1-deoxy-D-ribulose 5-phosphate <=> Indoleglycerol phosphate. 1-(2-Carboxyphenylamino)-1-deoxy-D-ribulose 5-phosphate <=> Indoleglycerol phosphate + CO2 + H2O (R03508, EC 4.1.1.48). Catalysed by indole-3-glycerol phosphate synthase: PS2015_2703.
5) Indoleglycerol phosphate <=> L-Tryptophan. L-Serine + Indoleglycerol phosphate <=> L-Tryptophan + D-Glyceraldehyde 3-phosphate + H2O (R02722, EC 4.2.1.20). Catalysed by tryptophan synthase alpha chain: PS2015_1849; tryptophan synthase beta chain: PS2015_1850.

[Reaction sequence 8]
1) Acetyl-CoA + Oxaloacetate <=> Citrate. Citrate + CoA <=> Acetyl-CoA + H2O + Oxaloacetate (R00351, EC 2.3.3.1, 2.3.3.5). Catalysed by citrate synthase: PS2015_1485; 2-methylcitrate synthase: PS2015_1310.
2) Citrate <=> cis-Aconitate. Citrate <=> cis-Aconitate + H2O (R01325, EC 4.2.1.3). Catalysed by aconitate hydratase: PS2015_987; aconitate hydratase 2 / 2-methylisocitrate dehydratase: PS2015_1886.
3) cis-Aconitate <=> Isocitrate. Isocitrate <=> cis-Aconitate + H2O (R01900, EC 4.2.1.3). Catalysed by aconitate hydratase: PS2015_987; aconitate hydratase 2 / 2-methylisocitrate dehydratase: PS2015_1886.
4) Isocitrate <=> Glyoxylate. Isocitrate <=> Succinate + Glyoxylate (R00479, EC 4.1.3.1). Catalysed by isocitrate/methylisocitrate lyase: PS2015_2750.
5) Acetyl-CoA + Glyoxylate <=> (S)-Malate. (S)-Malate + CoA <=> Acetyl-CoA + H2O + Glyoxylate (R00472, EC 2.3.3.9). Catalysed by malate synthase: PS2015_2749.
6) (S)-Malate <=> Oxaloacetate. (S)-Malate + NAD+ <=> Oxaloacetate + NADH + H+ (R00342, EC 1.1.1.37). Catalysed by malate dehydrogenase: PS2015_1201.

[Reaction sequence 9]
1) L-Aspartate <=> 4-Phospho-L-aspartate. ATP + L-Aspartate <=> ADP + 4-Phospho-L-aspartate (R00480, EC 2.7.2.4). Catalysed by aspartate kinase: PS2015_1254, PS2015_2166.
2) 4-Phospho-L-aspartate <=> L-Aspartate 4-semialdehyde. L-Aspartate 4-semialdehyde + Orthophosphate + NADP+ <=> 4-Phospho-L-aspartate + NADPH + H+ (R02291, EC 1.2.1.11). Catalysed by aspartate-semialdehyde dehydrogenase: PS2015_1854.
3) L-Aspartate 4-semialdehyde <=> L-Homoserine. L-Homoserine + NAD+ <=> L-Aspartate 4-semialdehyde + NADH + H+ (R01773, EC 1.1.1.3). Catalysed by homoserine dehydrogenase: PS2015_1248. Alternatively: L-Homoserine + NADP+ <=> L-Aspartate 4-semialdehyde + NADPH + H+ (R01775, EC 1.1.1.3). Catalysed by homoserine dehydrogenase: PS2015_1248.
4) L-Homoserine <=> O-Phospho-L-homoserine. ATP + L-Homoserine <=> ADP + O-Phospho-L-homoserine (R01771, EC 2.7.1.39). Catalysed by phosphoserine / homoserine phosphotransferase: PS2015_1574; homoserine kinase type II: PS2015_2924.
5) O-Phospho-L-homoserine <=> L-Threonine. O-Phospho-L-homoserine + H2O <=> L-Threonine + Orthophosphate (R01466, EC 4.2.3.1). Catalysed by threonine synthase: PS2015_1249.

[Reaction sequence 10]
1) 3-Methyl-2-oxobutanoic acid + Acetyl-CoA <=> alpha-Isopropylmalate. alpha-Isopropylmalate + CoA <=> Acetyl-CoA + 3-Methyl-2-oxobutanoic acid + H2O (R01213, EC 2.3.3.13). Catalysed by 2-isopropylmalate synthase: PS2015_1205.
2) alpha-Isopropylmalate <=> (2R,3S)-3-Isopropylmalate. alpha-Isopropylmalate <=> 2-Isopropylmaleate + H2O (R03968, EC 4.2.1.33). Catalysed by 3-isopropylmalate/(R)-2-methylmalate dehydratase large subunit: PS2015_1856; 3-isopropylmalate/(R)-2-methylmalate dehydratase small subunit: PS2015_1855. Then: (2R,3S)-3-Isopropylmalate <=> 2-Isopropylmaleate + H2O (R04001, EC 4.2.1.33). Catalysed by 3-isopropylmalate/(R)-2-methylmalate dehydratase large subunit: PS2015_1856; 3-isopropylmalate/(R)-2-methylmalate dehydratase small subunit: PS2015_1855.
3) (2R,3S)-3-Isopropylmalate => 4-Methyl-2-oxopentanoate. (2R,3S)-3-Isopropylmalate + NAD+ <=> (2S)-2-Isopropyl-3-oxosuccinate + NADH + H+ (R04426, EC 1.1.1.85). Catalysed by 3-isopropylmalate dehydrogenase: PS2015_1178. Then: 4-Methyl-2-oxopentanoate + CO2 <=> (2S)-2-Isopropyl-3-oxosuccinate (R01652). Non-enzymatic.

[Reaction sequence 11]
1) D-Glucose 1-phosphate <=> dTDP-glucose. dTTP + D-Glucose 1-phosphate <=> Diphosphate + dTDP-glucose (R02328, EC 2.7.7.24). Catalysed by glucose-1-phosphate thymidylyltransferase: PS2015_60.
2) dTDP-glucose <=> dTDP-4-oxo-6-deoxy-D-glucose. dTDP-glucose <=> dTDP-4-oxo-6-deoxy-D-glucose + H2O (R06513, EC 4.2.1.46). Catalysed by dTDP-glucose 4,6-dehydratase: PS2015_1419.
3) dTDP-4-oxo-6-deoxy-D-glucose <=> dTDP-4-dehydro-beta-L-rhamnose (R06514, EC 5.1.3.13). Catalysed by dTDP-4-dehydrorhamnose 3,5-epimerase: PS2015_1764, PS2015_61.
4) dTDP-4-dehydro-beta-L-rhamnose <=> dTDP-L-rhamnose. dTDP-L-rhamnose + NADP+ <=> dTDP-4-dehydro-beta-L-rhamnose + NADPH + H+ (R02777, EC 1.1.1.133). Catalysed by dTDP-4-dehydrorhamnose reductase: PS2015_2380, PS2015_62.

[Reaction sequence 12 (genes listed for only part of it)]
1) GTP <=> 2,5-Diamino-6-(5-phospho-D-ribosylamino)pyrimidin-4(3H)-one. GTP + 4 H2O <=> Formate + 2,5-Diamino-6-(5-phospho-D-ribosylamino)pyrimidin-4(3H)-one + 2 Orthophosphate (R00425, EC 3.5.4.25). Catalysed by GTP cyclohydrolase II: PS2015_731; 3,4-dihydroxy 2-butanone 4-phosphate synthase / GTP cyclohydrolase II: PS2015_726.
2) 2,5-Diamino-6-(5-phospho-D-ribosylamino)pyrimidin-4(3H)-one <=> 5-Amino-6-(5'-phosphoribosylamino)uracil. 2,5-Diamino-6-(5-phospho-D-ribosylamino)pyrimidin-4(3H)-one + H2O <=> 5-Amino-6-(5'-phosphoribosylamino)uracil + Ammonia (R03459, EC 3.5.4.26). Catalysed by diaminohydroxyphosphoribosylaminopyrimidine deaminase / 5-amino-6-(5-phosphoribosylamino)uracil reductase: PS2015_724.
3) 5-Amino-6-(5'-phosphoribosylamino)uracil <=> 5-Amino-6-(5'-phospho-D-ribitylamino)uracil. 5-Amino-6-(5'-phospho-D-ribitylamino)uracil + NADP+ <=> 5-Amino-6-(5'-phosphoribosylamino)uracil + NADPH + H+ (R03458, EC 1.1.1.193). Catalysed by diaminohydroxyphosphoribosylaminopyrimidine deaminase / 5-amino-6-(5-phosphoribosylamino)uracil reductase: PS2015_724.
4) 5-Amino-6-(5'-phospho-D-ribitylamino)uracil <=> 5-Amino-6-(1-D-ribitylamino)uracil. Reaction R07280. No gene is listed for this step.
5) New starting compound: D-Ribulose 5-phosphate <=> L-3,4-Dihydroxybutan-2-one 4-phosphate. D-Ribulose 5-phosphate <=> L-3,4-Dihydroxybutan-2-one 4-phosphate + Formate (R07281, EC 4.1.99.12). Catalysed by 3,4-dihydroxy 2-butanone 4-phosphate synthase / GTP cyclohydrolase II: PS2015_726.
6) 5-Amino-6-(1-D-ribitylamino)uracil + L-3,4-Dihydroxybutan-2-one 4-phosphate <=> 6,7-Dimethyl-8-(D-ribityl)lumazine. 5-Amino-6-(1-D-ribitylamino)uracil + L-3,4-Dihydroxybutan-2-one 4-phosphate <=> 6,7-Dimethyl-8-(D-ribityl)lumazine + 2 H2O + Orthophosphate (R04457, EC 2.5.1.78). Catalysed by 6,7-dimethyl-8-ribityllumazine synthase: PS2015_727.
7) 6,7-Dimethyl-8-(D-ribityl)lumazine <=> Riboflavin. 2 6,7-Dimethyl-8-(D-ribityl)lumazine <=> Riboflavin + 5-Amino-6-(1-D-ribitylamino)uracil (R00066, EC 2.5.1.9). Catalysed by riboflavin synthase: PS2015_725.
8) Riboflavin <=> FMN. ATP + Riboflavin <=> ADP + FMN (R00549, EC 2.7.1.26). Catalysed by riboflavin kinase / FMN adenylyltransferase: PS2015_1054.
9) FMN <=> FAD. ATP + FMN <=> Diphosphate + FAD (R00161, EC 2.7.7.2). Catalysed by riboflavin kinase / FMN adenylyltransferase: PS2015_1054.

[Reaction sequence 13 (genes listed for only part of it)]
1) D-Glyceraldehyde 3-phosphate + Pyruvate <=> 1-Deoxy-D-xylulose 5-phosphate. Pyruvate + D-Glyceraldehyde 3-phosphate <=> 1-Deoxy-D-xylulose 5-phosphate + CO2 (R05636, EC 2.2.1.7). Catalysed by 1-deoxy-D-xylulose-5-phosphate synthase: PS2015_734.
2) 1-Deoxy-D-xylulose 5-phosphate <=> 2-C-Methyl-D-erythritol 4-phosphate. 2-C-Methyl-D-erythritol 4-phosphate + NADP+ <=> 1-Deoxy-D-xylulose 5-phosphate + NADPH + H+ (R05688, EC 1.1.1.267). Catalysed by 1-deoxy-D-xylulose-5-phosphate reductoisomerase: PS2015_1386.
3) 2-C-Methyl-D-erythritol 4-phosphate <=> 4-(Cytidine 5'-diphospho)-2-C-methyl-D-erythritol. 2-C-Methyl-D-erythritol 4-phosphate + CTP <=> 4-(Cytidine 5'-diphospho)-2-C-methyl-D-erythritol + Diphosphate (R05633, EC 2.7.7.60). Catalysed by 2-C-methyl-D-erythritol 4-phosphate cytidylyltransferase: PS2015_1402.
4) 4-(Cytidine 5'-diphospho)-2-C-methyl-D-erythritol <=> 2-Phospho-4-(cytidine 5'-diphospho)-2-C-methyl-D-erythritol. 4-(Cytidine 5'-diphospho)-2-C-methyl-D-erythritol + ATP <=> 2-Phospho-4-(cytidine 5'-diphospho)-2-C-methyl-D-erythritol + ADP (R05634, EC 2.7.1.148). Catalysed by 4-diphosphocytidyl-2-C-methyl-D-erythritol kinase: PS2015_757.
5) 2-Phospho-4-(cytidine 5'-diphospho)-2-C-methyl-D-erythritol <=> 2-C-Methyl-D-erythritol 2,4-cyclodiphosphate. 2-Phospho-4-(cytidine 5'-diphospho)-2-C-methyl-D-erythritol <=> 2-C-Methyl-D-erythritol 2,4-cyclodiphosphate + CMP (R05637, EC 4.6.1.12). Catalysed by 2-C-methyl-D-erythritol 2,4-cyclodiphosphate synthase: PS2015_1403.
6) 2-C-Methyl-D-erythritol 2,4-cyclodiphosphate <=> 1-Hydroxy-2-methyl-2-butenyl 4-diphosphate. 2-C-Methyl-D-erythritol 2,4-cyclodiphosphate + 2 Reduced ferredoxin <=> 1-Hydroxy-2-methyl-2-butenyl 4-diphosphate + H2O + 2 Oxidized ferredoxin (R08689, EC 1.17.7.1). Catalysed by (E)-4-hydroxy-3-methylbut-2-enyl-diphosphate synthase: PS2015_1216. Alternatively: 1-Hydroxy-2-methyl-2-butenyl 4-diphosphate + H2O + Oxidized flavodoxin <=> 2-C-Methyl-D-erythritol 2,4-cyclodiphosphate + Reduced flavodoxin (R10859, EC 1.17.7.3). Catalysed by (E)-4-hydroxy-3-methylbut-2-enyl-diphosphate synthase: PS2015_1216.
7) 1-Hydroxy-2-methyl-2-butenyl 4-diphosphate <=> Isopentenyl diphosphate. 1-Hydroxy-2-methyl-2-butenyl 4-diphosphate + 2 Reduced ferredoxin + 2 H+ <=> Isopentenyl diphosphate + 2 Oxidized ferredoxin + H2O (R05884, EC 1.17.7.4). Catalysed by 4-hydroxy-3-methylbut-2-en-1-yl diphosphate reductase: PS2015_1057.
8) Isopentenyl diphosphate <=> Dimethylallyl diphosphate. Reaction R01123. No gene is listed for this step.

[Reaction sequence 14 (genes listed for only part of it)]
1) L-Aspartate <=> 4-Phospho-L-aspartate. Reaction R00480 (PS2015_1254, PS2015_2166), as in step 1 of reaction sequence 9.
2) 4-Phospho-L-aspartate <=> L-Aspartate 4-semialdehyde. Reaction R02291 (PS2015_1854), as in step 2 of reaction sequence 9.
3) L-Aspartate 4-semialdehyde <=> (2S,4S)-4-Hydroxy-2,3,4,5-tetrahydrodipicolinate. L-Aspartate 4-semialdehyde + Pyruvate <=> (2S,4S)-4-Hydroxy-2,3,4,5-tetrahydrodipicolinate + H2O (R10147, EC 4.3.3.7). Catalysed by 4-hydroxy-tetrahydrodipicolinate synthase: PS2015_1911.
4) (2S,4S)-4-Hydroxy-2,3,4,5-tetrahydrodipicolinate <=> 2,3,4,5-Tetrahydrodipicolinate. 2,3,4,5-Tetrahydrodipicolinate + NAD+ + H2O <=> (2S,4S)-4-Hydroxy-2,3,4,5-tetrahydrodipicolinate + NADH + H+ (R04198, EC 1.17.1.8). Catalysed by 4-hydroxy-tetrahydrodipicolinate reductase: PS2015_2669. Alternatively: 2,3,4,5-Tetrahydrodipicolinate + NADP+ + H2O <=> (2S,4S)-4-Hydroxy-2,3,4,5-tetrahydrodipicolinate + NADPH + H+ (R04199, EC 1.17.1.8). Catalysed by 4-hydroxy-tetrahydrodipicolinate reductase: PS2015_2669.
5) 2,3,4,5-Tetrahydrodipicolinate <=> LL-2,6-Diaminoheptanedioate. Reaction R07613. No gene is listed for this step.
6) LL-2,6-Diaminoheptanedioate <=> meso-2,6-Diaminoheptanedioate (R02735, EC 5.1.1.7). Catalysed by diaminopimelate epimerase: PS2015_422.
7) meso-2,6-Diaminoheptanedioate <=> L-Lysine. meso-2,6-Diaminoheptanedioate <=> L-Lysine + CO2 (R00451, EC 4.1.1.20). Catalysed by diaminopimelate decarboxylase: PS2015_423.

[Reaction sequence 15 (genes listed for only part of it)]
1) D-Ribulose 1,5-bisphosphate <=> 2-Phosphoglycolate + 3-Phospho-D-glycerate. Reaction R03140. No gene is listed for this step.
2) 2-Phosphoglycolate <=> Glycolate. 2-Phosphoglycolate + H2O <=> Glycolate + Orthophosphate (R01334, EC 3.1.3.18). Catalysed by phosphoglycolate phosphatase: PS2015_2510.
3) Glycolate + Oxygen <=> Glyoxylate + Hydrogen peroxide. Reaction R00475. No gene is listed for this step.
4) Hydrogen peroxide <=> Oxygen. Reaction R00009. No gene is listed for this step.
5) From the product of step 3: Glyoxylate + L-Glutamate <=> 2-Oxoglutarate + Glycine. Glycine + 2-Oxoglutarate <=> Glyoxylate + L-Glutamate (R00372, EC 2.6.1.44). Catalysed by alanine-glyoxylate transaminase / serine-glyoxylate transaminase / serine-pyruvate transaminase: PS2015_2429.
* Alternative to step 5: Glyoxylate => Glycine. L-Alanine + Glyoxylate <=> Pyruvate + Glycine (R00369, EC 2.6.1.44). Catalysed by alanine-glyoxylate transaminase / serine-glyoxylate transaminase / serine-pyruvate transaminase: PS2015_2429.
6) Glycine <=> L-Serine. 5,10-Methylenetetrahydrofolate + Glycine + H2O <=> Tetrahydrofolate + L-Serine (R00945, EC 2.1.2.1). Catalysed by glycine hydroxymethyltransferase: PS2015_722.
7) L-Serine + Glyoxylate <=> Hydroxypyruvate + Glycine (R00588, EC 2.6.1.45). Catalysed by alanine-glyoxylate transaminase / serine-glyoxylate transaminase / serine-pyruvate transaminase: PS2015_2429.
8) Hydroxypyruvate <=> D-Glycerate. Reaction R01388 or R01392. No gene is listed for this step.
9) D-Glycerate <=> 3-Phospho-D-glycerate. ATP + D-Glycerate <=> ADP + 3-Phospho-D-glycerate (R01514, EC 2.7.1.31). Catalysed by D-glycerate 3-kinase: PS2015_706.
10) From the product of step 7: Glycine <=> Ammonia. Glycine + Tetrahydrofolate + NAD+ <=> 5,10-Methylenetetrahydrofolate + Ammonia + CO2 + NADH + H+ (R01221, EC 1.4.1.27). Catalysed by glycine cleavage system P protein (glycine dehydrogenase): PS2015_399; dihydrolipoyl dehydrogenase: PS2015_1492; glycine cleavage system T protein (aminomethyltransferase): PS2015_401; glycine cleavage system H protein: PS2015_400.

[Reaction sequence 16]
1) L-Valine <=> 3-Methyl-2-oxobutanoic acid. Reaction R01214 (PS2015_1833), as in step 5 of reaction sequence 1.
2) 3-Methyl-2-oxobutanoic acid <=> 2-Dehydropantoate. 5,10-Methylenetetrahydrofolate + 3-Methyl-2-oxobutanoic acid + H2O <=> Tetrahydrofolate + 2-Dehydropantoate (R01226, EC 2.1.2.11). Catalysed by 3-methyl-2-oxobutanoate hydroxymethyltransferase: PS2015_2360.
3) 2-Dehydropantoate <=> (R)-Pantoate. (R)-Pantoate + NADP+ <=> 2-Dehydropantoate + NADPH + H+ (R02472, EC 1.1.1.169). Catalysed by 2-dehydropantoate 2-reductase: PS2015_2269.
4) New starting compound: L-Aspartate <=> beta-Alanine. L-Aspartate <=> beta-Alanine + CO2 (R00489, EC 4.1.1.15). Catalysed by glutamate decarboxylase: PS2015_1026.
5) (R)-Pantoate + beta-Alanine <=> Pantothenate. ATP + (R)-Pantoate + beta-Alanine <=> AMP + Diphosphate + Pantothenate (R02473, EC 6.3.2.1). Catalysed by pantoate--beta-alanine ligase: PS2015_2361.

[Reaction sequence 17 (genes listed for only part of it)]
1) Ammonia <=> L-Glutamine. ATP + L-Glutamate + Ammonia <=> ADP + Orthophosphate + L-Glutamine (R00253, EC 6.3.1.2). Catalysed by glutamine synthetase: PS2015_494.
2) L-Glutamine <=> Carbamoyl phosphate. 2 ATP + L-Glutamine + HCO3- + H2O <=> 2 ADP + Orthophosphate + L-Glutamate + Carbamoyl phosphate (R00575, EC 6.3.5.5). Catalysed by carbamoyl-phosphate synthase large subunit: PS2015_2667; carbamoyl-phosphate synthase small subunit: PS2015_2668.
3) Carbamoyl phosphate <=> L-Citrulline. Carbamoyl phosphate + L-Ornithine <=> Orthophosphate + L-Citrulline (R01398, EC 2.1.3.3). Catalysed by ornithine carbamoyltransferase: PS2015_1371.
4) L-Citrulline <=> N-(L-Arginino)succinate. ATP + L-Citrulline + L-Aspartate <=> AMP + Diphosphate + N-(L-Arginino)succinate (R01954, EC 6.3.4.5). Catalysed by argininosuccinate synthase: PS2015_1703.
5) N-(L-Arginino)succinate <=> L-Arginine. N-(L-Arginino)succinate <=> Fumarate + L-Arginine (R01086, EC 4.3.2.1). Catalysed by argininosuccinate lyase: PS2015_427.
6) L-Arginine <=> CO2 + Ammonia. Reaction R13308. No gene is listed for this step.

[Reaction sequence 18]
1) Chorismate <=> Prephenate (R01715, EC 5.4.99.5). Catalysed by chorismate mutase: PS2015_2689; chorismate mutase / prephenate dehydratase: PS2015_1635.
2) Prephenate <=> Phenylpyruvate. Prephenate <=> Phenylpyruvate + H2O + CO2 (R01373, EC 4.2.1.51). Catalysed by chorismate mutase / prephenate dehydratase: PS2015_1635.
3) Phenylpyruvate <=> L-Phenylalanine. L-Phenylalanine + 2-Oxoglutarate <=> Phenylpyruvate + L-Glutamate (R00694, EC 2.6.1.1, 2.6.1.9). Catalysed by aspartate aminotransferase: PS2015_2076; histidinol-phosphate aminotransferase: PS2015_833, PS2015_999.

[Reaction sequence 19]
1) Dimethylallyl diphosphate + Isopentenyl diphosphate <=> Geranyl diphosphate. Dimethylallyl diphosphate + Isopentenyl diphosphate <=> Diphosphate + Geranyl diphosphate (R01658, EC 2.5.1.1). Catalysed by geranylgeranyl diphosphate synthase, type II: PS2015_735.
2) Geranyl diphosphate + Isopentenyl diphosphate <=> trans,trans-Farnesyl diphosphate. Geranyl diphosphate + Isopentenyl diphosphate <=> Diphosphate + trans,trans-Farnesyl diphosphate (R02003, EC 2.5.1.10). Catalysed by geranylgeranyl diphosphate synthase, type II: PS2015_735.
3) trans,trans-Farnesyl diphosphate + Isopentenyl diphosphate <=> Geranylgeranyl diphosphate. trans,trans-Farnesyl diphosphate + Isopentenyl diphosphate <=> Diphosphate + Geranylgeranyl diphosphate (R02061, EC 2.5.1.29). Catalysed by geranylgeranyl diphosphate synthase, type II: PS2015_735.

[Further reactions]
* 3-Oxo-OPC8-CoA <=> OPC6-CoA. OPC6-CoA + Acetyl-CoA <=> CoA + 3-Oxo-OPC8-CoA (R07891, EC 2.3.1.16). Catalysed by acetyl-CoA acyltransferase: PS2015_1610, PS2015_848.
* 3-Oxo-OPC6-CoA <=> OPC4-CoA. OPC4-CoA + Acetyl-CoA <=> CoA + 3-Oxo-OPC6-CoA (R07895, EC 2.3.1.16). Catalysed by acetyl-CoA acyltransferase: PS2015_1610, PS2015_848.
* 3-Oxo-OPC4-CoA <=> (+)-7-Isojasmonic acid CoA. (+)-7-Isojasmonic acid CoA + Acetyl-CoA <=> CoA + 3-Oxo-OPC4-CoA (R07899, EC 2.3.1.16). Catalysed by acetyl-CoA acyltransferase: PS2015_1610, PS2015_848.
* Acetyl-CoA <=> Acetoacetyl-CoA. 2 Acetyl-CoA <=> CoA + Acetoacetyl-CoA (R00238, EC 2.3.1.16, 2.3.1.9). Catalysed by acetyl-CoA C-acetyltransferase: PS2015_1610, PS2015_2363, PS2015_2591, PS2015_848, PS2015_867.
* trans-Anhydromevalonate 5-phosphate <=> Isopentenyl phosphate. trans-Anhydromevalonate 5-phosphate <=> Isopentenyl phosphate + CO2 (R12895, EC 4.1.1.126). Catalysed by flavin prenyltransferase: PS2015_537.
* 1,4-Dihydroxy-2-naphthoyl-CoA <=> 1,4-Dihydroxy-2-naphthoate. 1,4-Dihydroxy-2-naphthoyl-CoA + H2O <=> 1,4-Dihydroxy-2-naphthoate + CoA (R07262, EC 3.1.2.28). Catalysed by 1,4-dihydroxy-2-naphthoyl-CoA hydrolase: PS2015_2546.
* Demethylmenaquinol <=> Menaquinol. Demethylmenaquinol + S-Adenosyl-L-methionine <=> Menaquinol + S-Adenosyl-L-homocysteine (R09736, EC 2.1.1.163). Catalysed by demethylmenaquinone methyltransferase / 2-methoxy-6-polyprenyl-1,4-benzoquinol methylase: PS2015_2695.
* D-Fructose 6-phosphate <=> D-Mannose 6-phosphate. D-Mannose 6-phosphate <=> D-Fructose 6-phosphate (R00772, EC 5.3.1.8). Catalysed by mannose-1-phosphate guanylyltransferase / mannose-6-phosphate isomerase: PS2015_1755, PS2015_517.
* D-Mannose 6-phosphate <=> D-Mannose 1-phosphate (R01818, EC 5.4.2.8). Catalysed by phosphomannomutase: PS2015_519; phosphomannomutase / phosphoglucomutase: PS2015_2977.
* D-Mannose 1-phosphate <=> GDP-mannose. GTP + D-Mannose 1-phosphate <=> Diphosphate + GDP-mannose (R00885, EC 2.7.7.13). Catalysed by mannose-1-phosphate guanylyltransferase / mannose-6-phosphate isomerase: PS2015_1755, PS2015_517.
* Anthraniloyl-CoA <=> 2-Methylquinolin-4-ol. Anthraniloyl-CoA + 2 Malonyl-CoA <=> 2-Methylquinolin-4-ol + 3 CO2 + 3 CoA (R12049, EC 2.3.1.-). Catalysed by acyl carrier protein: PS2015_1280, PS2015_1509, PS2015_2212.
* Indoleglycerol phosphate <=> Indole. Indoleglycerol phosphate <=> Indole + D-Glyceraldehyde 3-phosphate (R02340, EC 4.2.1.20). Catalysed by tryptophan synthase alpha chain: PS2015_1849; tryptophan synthase beta chain: PS2015_1850.
* L-Methionine <=> S-Adenosyl-L-methionine. Orthophosphate + Diphosphate + S-Adenosyl-L-methionine <=> ATP + L-Methionine + H2O (R00177, EC 2.5.1.6). Catalysed by S-adenosylmethionine synthetase: PS2015_88.
* L-Serine <=> O-Acetyl-L-serine. L-Serine + Acetyl-CoA <=> O-Acetyl-L-serine + CoA (R00586, EC 2.3.1.30). Catalysed by serine O-acetyltransferase: PS2015_2117.
* L-Arogenate <=> L-Phenylalanine. L-Arogenate <=> L-Phenylalanine + H2O + CO2 (R00691, EC 4.2.1.51). Catalysed by chorismate mutase / prephenate dehydratase: PS2015_1635.
* L-Glutamate + L-Cysteine => gamma-L-Glutamyl-L-cysteine. ATP + L-Glutamate + L-Cysteine <=> ADP + Orthophosphate + gamma-L-Glutamyl-L-cysteine (R00894, EC 6.3.2.2). Catalysed by glutamate---cysteine ligase: PS2015_440.
* trans,trans-Farnesyl diphosphate <=> di-trans,poly-cis-Undecaprenyl diphosphate. trans,trans-Farnesyl diphosphate + 8 Isopentenyl diphosphate <=> di-trans,poly-cis-Undecaprenyl diphosphate + 8 Diphosphate (R06447, EC 2.5.1.31). Catalysed by undecaprenyl diphosphate synthase: PS2015_1384.

Name of this pathway: Biosynthesis of secondary metabolites - Pseudohongiella spirulinae
KEGG pathway pspi01110
Class: Pathway map
